Folate biosynthesis in Alistipes putredinis DSM 17216
Subsystem of 445970.5 (emmamglass/ProbioticsAndWomensHealth), a genome-scale metabolic model of Alistipes putredinis DSM 17216. It holds 14 reactions and 13 genes.
The model file names no subsystems; reactions are grouped by the subsystem or pathway that their identifiers have in BiGG, VMH, KEGG or MetaCyc, so a group may be only a fragment of its pathway.
Identifiers like ash:AL1_16150 are KEGG genes, often of other species, which seem to stand in for this genome's matching genes.

reaction | equation | compartment | EC | gene rule | PMID
rxn00302_c: Gtp 8,9-Hydrolase | H2O + GTP → Formamidopyrimidine nucleoside triphosphate + H+ | cytosol | 3.5.4.16 | ash:AL1_16150 or fnf:BSQ88_09570 or pro:HMPREF0669_00331 or wsu:WS2117 | -
rxn03419_c: Formamidopyrimidine Nucleoside Triphosphate Amidohydrolase | H2O + Formamidopyrimidine nucleoside triphosphate ⇌ 2,5-Diaminopyrimidine nucleoside triphosphate + Formate + H+ | cytosol | 3.5.4.16 | ash:AL1_16150 or fnf:BSQ88_09570 or pro:HMPREF0669_00331 or wsu:WS2117 | -
rxn03421_c: 2,5-Diaminopyrimidine Nucleoside Triphosphate Mutase | 2,5-Diaminopyrimidine nucleoside triphosphate ⇌ 2,5-Diamino-6-(5'-triphosphoryl-3',4'-trihydroxy-2'-oxopentyl)- amino-4-oxopyrimidine | cytosol | 3.5.4.16 | ash:AL1_16150 or fnf:BSQ88_09570 or pro:HMPREF0669_00331 or wsu:WS2117 | -
rxn03174_c: 2-Amino-4-Hydroxy-6-(Erythro-1,2,3-Trihydroxypropyl) Dihydropteridine Triphosphate Hydrolase | 2,5-Diamino-6-(5'-triphosphoryl-3',4'-trihydroxy-2'-oxopentyl)- amino-4-oxopyrimidine → 7,8-Dihydroneopterin 3'-triphosphate + H2O | cytosol | 3.5.4.16 | ash:AL1_16150 or fnf:BSQ88_09570 or pro:HMPREF0669_00331 or wsu:WS2117 | -
rxn02986_c: 2-Amino-4-Hydroxy-6-(Erythro-1,2,3-Trihydroxypropyl) Dihydropteridine Triphosphate Lyase | 7,8-Dihydroneopterin 3'-triphosphate ⇌ Triphosphate + 6-Pyruvoyltetrahydropterin | cytosol | 4.2.3.12 | bvs:BARVI_00615 or acou:A5CBH24_11000 | -
rxn16806_c: 7,8-Dihydroneopterin 3'-Triphosphate Acetaldehyde-Lyase (6-Carboxy-5,6,7,8-Tetrahydropterin And Triphosphate-Forming) | H2O + 7,8-Dihydroneopterin 3'-triphosphate ⇌ 2-amino-4-oxo-3,4,5,6,7,8-hexahydropteridine-6-carboxylate + H+ + Acetaldehyde + Triphosphate | cytosol | 4.1.2.50 | bvs:BARVI_00615 or acou:A5CBH24_11000 | -
rxn03167_c: 2-Amino-4-Hydroxy-6-(Erythro-1,2,3-Trihydroxypropyl) Dihydropteridine Triphosphate Phosphohydrolase (Alkaline Optimum) | 3 H2O + 7,8-Dihydroneopterin 3'-triphosphate → 3 Phosphate + 2 H+ + Dihydroneopterin | cytosol | 3.1.3.1 | acou:A5CBH24_26490 | -
rxn30368_c: Dihydroneopterin Aldolase | Dihydroneopterin ⇌ Glycolaldehyde + 6-hydroxymethyl dihydropterin | cytosol | 4.1.2.25 | afd:Alfi_1157 | -
rxn30369_c: 2-Amino-4-hydroxy-6-hydroxymethyl-7,8-dihydropteridine:4- | ABEE + 6-hydroxymethyl dihydropterin ⇌ H2O + Dihydropteroate | cytosol | 2.5.1.15 | ash:AL1_02350 | -
rxn19488_c: 7,8-dihydrofolate synthetase | ATP + L-Glutamate + Dihydropteroate → ADP + Phosphate + H+ + Dihydrofolate | cytosol | 6.3.2.12, 6.3.2.17 | ash:AL1_14720 | -
rxn16824_c: 7-carboxy-7-carbaguanine:ammonia ligase (ADP-forming) | 2-amino-4-oxo-4,7-dihydro-3H-pyrrolo[2,3-d]pyrimidine-5-carboxylate + ATP + NH3 → 7-Cyano-7-deazaguanine + H2O + ADP + Phosphate + H+ | cytosol | 6.3.4.20 | bvs:BARVI_00610 | -
rxn20499_c: Aminodeoxychorismate Synthase | L-Glutamine + Chorismate ⇌ ADC + L-Glutamate | cytosol | 2.6.1.85 | osp:Odosp_0584 | -
rxn19071_c: Aminodeoxychorismate Lyase | ADC → Pyruvate + H+ + ABEE | cytosol | 4.1.3.38 | osp:Odosp_0583 | -
rxn30380_c: (2-amino-4-hydroxy-7,8-dihydropteridin-6-yl)methyl-diphosphate:4-aminobenzoate 2-amino-4-hydroxydihydropteridine-6-methenyltransferase | ABEE + 2-Amino-4-hydroxy-6-hydroxymethyl-7-8-dihydropteridinediphosphate → Dihydropteroate + PPi | cytosol | 2.5.1.15 | ash:AL1_02350 | -

Genes: afd:Alfi_1157, ash:AL1_02350, ash:AL1_16150, fnf:BSQ88_09570, pro:HMPREF0669_00331, wsu:WS2117, bvs:BARVI_00610, bvs:BARVI_00615, acou:A5CBH24_11000, osp:Odosp_0584, ash:AL1_14720, osp:Odosp_0583, acou:A5CBH24_26490